One subsystem of output (mishakula-group/BioEMMA_article), a genome-scale metabolic model of an organism or community that the file does not name: 5 reactions and 7 genes.

- H2O + 2 ATP + L-Glutamine + H2CO3 => Phosphate + 2 H+ + 2 ADP + L-Glutamate + Carbamoylphosphate in the cytosol. hydrogen-carbonate:L-glutamine amido-ligase (ADP-forming, carbamate-phosphorylating) (EC 6.3.5.5, 2.7.2.9), encoded by GJPNBCKF_01530 and GJPNBCKF_01531. KEGG R00575; MetaNetX MNXR96485.
- 2-Oxoglutarate + N2-Succinyl-L-ornithine <=> L-Glutamate + N-Succinyl-L-glutamate 5-semialdehyde in the cytosol. N2-succinyl-L-ornithine:2-oxoglutarate 5-aminotransferase (EC 2.6.1.81), encoded by GJPNBCKF_00240 or GJPNBCKF_00716 or GJPNBCKF_02691. KEGG R04217; MetaNetX MNXR104477.
- ATP + L-Aspartate + Citrulline => PPi + 2 H+ + AMP + L-Argininosuccinate in the cytosol. L-Citrulline:L-aspartate ligase (AMP-forming) (EC 6.3.4.5), encoded by GJPNBCKF_01979. MetaNetX MNXR95949.
- L-Argininosuccinate <=> Fumarate + L-Arginine in the cytosol. 2-(Nomega-L-arginino)succinate arginine-lyase (fumarate-forming) (EC 4.3.2.1), encoded by GJPNBCKF_03260. MetaNetX MNXR95948.
- NH3 + 2 ATP + H2CO3 => Phosphate + 2 H+ + 2 ADP + Carbamoylphosphate in the cytosol. rxn07456 (EC 6.3.5.5, 2.7.2.9), encoded by GJPNBCKF_01530 and GJPNBCKF_01531. KEGG R07641; MetaNetX MNXR96486.

Genes: GJPNBCKF_01530, GJPNBCKF_01531, GJPNBCKF_03260, GJPNBCKF_01979, GJPNBCKF_00240, GJPNBCKF_00716, GJPNBCKF_02691

Subsystem: ARGSYN-SUCC-PWY